fatty acid beta-oxidation II (peroxisome) in Clostridioides difficile BI1
Subsystem of 699034.5 (emmamglass/PATHGENN), a genome-scale metabolic model of Clostridioides difficile BI1. It holds 3 reactions and 6 genes.
The model file names no subsystems; reactions are grouped by the subsystem or pathway that their identifiers have in BiGG, VMH, KEGG or MetaCyc, so a group may be only a fragment of its pathway.
Gene identifiers with a prefix, such as cdc:CD196_0931, appear to be sequence matches in KEGG and can belong to other species.

reaction | equation | compartment | EC | gene rule | PMID
Acyl-Coa Oxidase | Hexanoyl-CoA + O2 => (2E)-Hexenoyl-CoA + H2O2 | cytosol | 1.3.3.6 | cdc:CD196_0931 or ctc:CTC_01387 or acac:EYQ97_00785 or nth:Nther_1881 or fnu:FN1424 or psyt:DSAG12_01122 | -
Acyl-Coa Oxidase | Myristoyl-CoA + O2 => (2E)-Tetradecenoyl-CoA + H2O2 | cytosol | 1.3.3.6 | psyt:DSAG12_01122 | -
Acyl-Coa Oxidase | O2 + Palmitoyl-CoA => (2E)-Hexadecenoyl-CoA + H2O2 | cytosol | 1.3.3.6 | psyt:DSAG12_01122 | -

Genes: cdc:CD196_0931, ctc:CTC_01387, acac:EYQ97_00785, nth:Nther_1881, fnu:FN1424, psyt:DSAG12_01122